Pathway: Sulfur relay system - Francisella tularensis subsp. mediasiatica FSC147
KEGG pathway ftm04122
Organism: Francisella tularensis subsp. mediasiatica FSC147 (Prokaryotes > Bacteria > other Gammaproteobacteria > Francisella)
Projected from a reference pathway through KEGG orthologs, so not all of it need apply to this organism.
Class: Genetic Information Processing > Folding, sorting and degradation

Interactions and regulation (reference wiring, genes placed by orthology):
- Key: -> activation, -| inhibition, => induced expression, =| repressed expression, --- binding, -+- dissociation, ..> indirect effect, -/- lost interaction, ... state change.
- iscS -> FTM_1726 [TST]
- FTM_1446 [tusE] -> trmU (binding/association)

Genes:
- iscS (FTM_0717): cysteine desulfurase [K04487; EC 2.8.1.7]
- FTM_1726: rhodanese-related sulfurtransferase [K01011; EC 2.8.1.1, 2.8.1.2]
- FTM_1446: conserved hypothetical protein [K11179; EC 2.8.1.-]
- trmU (FTM_0043): tRNA (5-methylaminomethyl-2-thiouridylate)-methyltransferase [K00566; EC 2.8.1.13]
